Nicotinate and nicotinamide metabolism in Desulfofarcimen acetoxidans DSM 771
Subsystem of KBase model GCF_000024205.1, a genome-scale metabolic model of Desulfofarcimen acetoxidans DSM 771. It holds 9 reactions and 9 genes.
The model file names no subsystems; reactions are grouped by the subsystem or pathway that their identifiers have in BiGG, VMH, KEGG or MetaCyc, so a group may be only a fragment of its pathway.

- H2O + Nicotinamide -> NH3 + Niacin in the cytosol. Nicotinamide amidohydrolase (EC 3.5.1.19, 3.5.1.4), encoded by DTOX_RS13585 and DTOX_RS13735. KEGG R01268.
- PPi + Nicotinate ribonucleotide <-> PRPP + Niacin in the cytosol. Nicotinate D-ribonucleotide:diphosphate phosphoribosyltransferase (EC 2.4.2.11), encoded by DTOX_RS11240. KEGG R01724.
- H+ + PRPP + Quinolinate -> CO2 + PPi + Nicotinate ribonucleotide in the cytosol. Nicotinate-nucleotide:pyrophosphate phosphoribosyltransferase (carboxylating) (EC 2.4.2.19), encoded by DTOX_RS11030. KEGG R03348.
- ATP + Nicotinate ribonucleotide <-> PPi + Deamido-NAD in the cytosol. ATP:nicotinamide-nucleotide adenylyltransferase (EC 2.7.7.1, 2.7.7.18), encoded by DTOX_RS16045. KEGG R03005.
- H2O + ATP + L-Glutamine + Deamido-NAD -> NAD + PPi + AMP + L-Glutamate + 2 H+ in the cytosol. Deamido-NAD+:L-glutamine amido-ligase (AMP-forming) (EC 6.3.5.1), encoded by DTOX_RS04965. KEGG R00257.
- ATP + NH3 + Deamido-NAD -> NAD + PPi + AMP + 2 H+ in the cytosol. deamido-NAD+:ammonia ligase (AMP-forming) (EC 6.3.1.5, 6.3.5.1), encoded by DTOX_RS04965. KEGG R00189.
- ATP + NAD <-> NADP + ADP + H+ in the cytosol. ATP:NAD+ 2'-phosphotransferase (EC 2.7.1.23), encoded by DTOX_RS12635. KEGG R00104.
- O2 + L-Aspartate -> H2O2 + H+ + Iminoaspartate in the cytosol. L-aspartate:oxygen oxidoreductase (EC 1.4.3.16), encoded by DTOX_RS11025. KEGG R00481.
- Glycerone-phosphate + Iminoaspartate -> 2 H2O + Phosphate + Quinolinate in the cytosol. glycerone phosphate:iminosuccinate alkyltransferase (cyclizing) (EC 2.5.1.72), encoded by DTOX_RS11035. KEGG R04292.

Genes: DTOX_RS11035, DTOX_RS04965, DTOX_RS11030, DTOX_RS13585, DTOX_RS13735, DTOX_RS16045, DTOX_RS11240, DTOX_RS12635, DTOX_RS11025